One subsystem of EMBL GEMs Grimontia hollisae ATCC 33564, a genome-scale metabolic model of Grimontia hollisae ATCC 33564: 3 reactions and 3 genes.
The model file names no subsystems; reactions are grouped by the subsystem or pathway that their identifiers have in BiGG, VMH, KEGG or MetaCyc, so a group may be only a fragment of its pathway.

1. Alcohol dehydrogenase  glycerol  NADP, EC 1.1.1.72
   D-Glyceraldehyde + H+ + Nicotinamide adenine dinucleotide phosphate - reduced -> Glycerol + Nicotinamide adenine dinucleotide phosphate  (cytosol)
   Genes: AL542_RS12555

2. Dihydroxyacetone kinase, EC 2.7.1.29
   ATP + Dihydroxyacetone -> ADP + Dihydroxyacetone phosphate + H+  (cytosol)
   Genes: AL542_RS01115

3. D-Glyceraldehyde dehydrogenase, EC 1.2.1.3
   D-Glyceraldehyde + H2O + Nicotinamide adenine dinucleotide -> (R)-Glycerate + 2 H+ + Nicotinamide adenine dinucleotide - reduced  (cytosol)
   Genes: AL542_RS17315

Subsystem: Glycerolipid metabolism